Thiamine metabolism in Escherichia coli P0304777 14
Subsystem of AGORA2 Escherichia coli P0304777 14, a genome-scale metabolic model of Escherichia coli P0304777 14, version 2.01. It holds 14 reactions and 14 genes.

- 5-amino-1-(5-phospho-D-ribosyl)imidazole + H2O → 4-Amino-5-hydroxymethyl-2-methylpyrimidine + glycolaldehyde + 0.5 O2 + phosphate in the cytosol. 4-amino-5-hydroxymethyl-2-methylpyrimidine synthetase, encoded by ECP030477714_RS23270.
- 4-Amino-5-hydroxymethyl-2-methylpyrimidine + ATP → 4-Amino-2-methyl-5-phosphomethylpyrimidine + ADP + H+ in the cytosol. hydroxymethylpyrimidine kinase (ATP) (EC 2.7.1.49), encoded by ECP030477714_RS12840.
- 4-Amino-2-methyl-5-phosphomethylpyrimidine + ATP → 2-Methyl-4-amino-5-hydroxymethylpyrimidine diphosphate + ADP in the cytosol. phosphomethylpyrimidine kinase (EC 2.7.4.7), encoded by 1116175.3.2525_18.peg.
- 2-Methyl-4-amino-5-hydroxymethylpyrimidine diphosphate + 4-Methyl-5-(2-phosphoethyl)-thiazole + H+ → Diphosphate + Thiamin monophosphate in the cytosol. thiamine-phosphate diphosphorylase (EC 2.5.1.3), encoded by ECP030477714_RS23265.
- H2O + Thiamin monophosphate → phosphate + Thiamin in the cytosol. Thiamin Phosphatase (EC 3.1.3.1, 3.1.3.100, 3.1.3.2), no gene assigned.
- ATP + Thiamin → ADP + H+ + Thiamin monophosphate in the cytosol. thiamine kinase (EC 2.7.1.89), encoded by ECP030477714_RS07110.
- ATP + Thiamin monophosphate → ADP + Thiamine diphosphate in the cytosol. thiamine-phosphate kinase (EC 2.7.4.16), encoded by ECP030477714_RS03600.
- 2-Methyl-4-amino-5-hydroxymethylpyrimidine diphosphate + 4-Methyl-5-[2-(phosphonooxy)ethyl]-1,3-thiazole-2-carboxylate + 2 H+ ⇌ CO2 + Diphosphate + Thiamin monophosphate in the cytosol. Thiamine-phosphate diphosphorylase, encoded by 1116175.3.4599_5.peg.
- 5-amino-1-(5-phospho-D-ribosyl)imidazole + H2O + NAD+ → 4-Amino-2-methyl-5-phosphomethylpyrimidine + 2 Formate + 3 H+ + NADH in the cytosol. 4-amino-2-methyl-5-phosphomethylpyrimidine synthetase, no gene assigned.
- 5-amino-1-(5-phospho-D-ribosyl)imidazole + S-Adenosyl-L-methionine → 4-Amino-2-methyl-5-phosphomethylpyrimidine + carbon monoxide + 5-Deoxyadenosine + Formate + 2 H+ + L-methionine in the cytosol. 4-amino-2-methyl-5-phosphomethylpyrimidine synthetase, encoded by 1116175.3.4600_16.peg.
- 4-Methyl-5-(2-hydroxyethyl)-thiazole + ATP → 4-Methyl-5-(2-phosphoethyl)-thiazole + ADP + H+ in the cytosol. hydroxyethylthiazole kinase (EC 2.7.1.50), encoded by ECP030477714_RS12845.
- Adenylyl-[ThiS protein] + S-sulfanylcysteine-[IscS protein] + NADPH ⇌ AMP + HS-[IscS protein] + NADP+ + Thiocarboxy-[ThiS protein] in the cytosol. tRNA uracil 4-sulfurtransferase, encoded by 1116175.3.716_21.peg.
- 1-deoxy-D-xylulose 5-phosphate + Iminoglycine + Thiocarboxy-[ThiS protein] ⇌ 2-[(2R,5Z)-2-Carboxy-4-methylthiazol-5(2H)-ylidene]ethyl phosphate + 2 H2O + H+ + [ThiS protein] in the cytosol. Thiazole synthase, encoded by 1116175.3.4596.peg.
- ATP + L-cysteine + 1-deoxy-D-xylulose 5-phosphate + L-tyrosine → 4-Hydroxy-benzyl alcohol + 4-Methyl-5-(2-phosphoethyl)-thiazole + L-alanine + AMP + CO2 + H2O + H+ + Diphosphate in the cytosol. thiazole phosphate synthesis, encoded by ECP030477714_RS23260 and unknown genes and ECP030477714_RS23250 and unknown gene and ECP030477714_RS23255.

Genes: ECP030477714_RS23270, 1116175.3.4600_16.peg, 1116175.3.4596.peg, ECP030477714_RS12845, ECP030477714_RS12840, 1116175.3.2525_18.peg, 1116175.3.716_21.peg, ECP030477714_RS23260, ECP030477714_RS23250, ECP030477714_RS23255, ECP030477714_RS07110, ECP030477714_RS03600, ECP030477714_RS23265, 1116175.3.4599_5.peg